pentose phosphate pathway (non-oxidative branch) in an organism or community that the file does not name
Subsystem of Oxford Tomato Core Model (rtsantos3/RiceMM), a genome-scale metabolic model of an organism or community that the file does not name. It holds 6 reactions.

reaction | equation | compartment | EC | gene rule | PMID
RIBULP3EPIM_RXN_c: RIBULP3EPIM-RXN:ribulose phosphate 3-epimerase | RIBULOSE-5P <=> XYLULOSE-5-PHOSPHATE | cytoplasm | 5.1.3.1 | - | -
TRANSALDOL_RXN_p: TRANSALDOL-RXN:Transaldolase | Glyceraldehyde3-phosphate + D-SEDOHEPTULOSE-7-P <=> ERYTHROSE-4P + FRUCTOSE-6P | plastid | 2.2.1.2 | - | -
2TRANSKETO_RXN_p: 2TRANSKETO-RXN:Transketolase | XYLULOSE-5-PHOSPHATE + ERYTHROSE-4P <=> Glyceraldehyde3-phosphate + FRUCTOSE-6P | plastid | 2.2.1.1 | - | -
1TRANSKETO_RXN_p: 1TRANSKETO-RXN:Transketolase | Glyceraldehyde3-phosphate + D-SEDOHEPTULOSE-7-P <=> XYLULOSE-5-PHOSPHATE + RIBOSE_5P | plastid | 2.2.1.1 | - | -
RIB5PISOM_RXN_p: RIB5PISOM-RXN:Ribose 5-phosphate epimerase | RIBOSE_5P <=> RIBULOSE-5P | plastid | 5.3.1.6 | - | -
RIBULP3EPIM_RXN_p: RIBULP3EPIM-RXN:ribulose phosphate 3-epimerase | RIBULOSE-5P <=> XYLULOSE-5-PHOSPHATE | plastid | 5.1.3.1 | - | -